Path2Models BMID000000140902: Pyrimidine metabolism
Organism: Halorhabdus utahensis (strain DSM 12940 / JCM 11049 / AX-2)
50 reactions and 79 genes.
The model assigns no subsystems; reactions are grouped by the KEGG pathway of their KEGG reaction, so a group may be only a fragment of its pathway. Arrows are two-way because the pipeline did not curate directions.

- UDP + ADP <=> ATP + UMP(2-) in the intracellular. ATP:UMP phosphotransferase (EC 2.7.4.14, 2.7.4.22, 2.7.4.25, 2.7.4.4), encoded by pyrH [Huta_1975] or cmk [Huta_2321] or MetaCyc_GH3V_2010_MONOMER or MetaCyc_GH3V_2081_MONOMER or MetaCyc_GH3V_2360_MONOMER. KEGG R00158.
- uracil + 5-phosphoribosyl diphosphate <=> diphosphate(3-) + UMP(2-) in the intracellular. UMP:diphosphate phospho-alpha-D-ribosyltransferase (EC 2.4.2.9), encoded by upp [Huta_1551] or MetaCyc_GH3V_1571_MONOMER. KEGG R00966.
- orotate + 5-phosphoribosyl diphosphate <=> diphosphate(3-) + orotidine 5'-phosphate(3-) in the intracellular. Orotidine-5'-phosphate:diphosphate phospho-alpha-D-ribosyl-transferase (EC 2.4.2.10), encoded by pyrE [Huta_1784] or gfcR [Huta_2276] or MetaCyc_GH3V_1812_MONOMER. KEGG R01870.
- H(+) + orotidine 5'-phosphate(3-) <=> CO(2) + UMP(2-) in the intracellular. orotidine-5'-phosphate carboxy-lyase (UMP-forming) (EC 4.1.1.23), encoded by pyrF [Huta_0923] or MetaCyc_GH3V_936_MONOMER. KEGG R00965.
- H2O + UMP(2-) <=> uridine + phosphate in the intracellular. Uridine 5'-monophosphate phosphohydrolase (EC 3.1.3.1, 3.1.3.2, 3.1.3.25, 3.1.3.31, 3.1.3.5, 3.1.4.16), encoded by surE [Huta_0271]. KEGG R00963.
- uridine + phosphate <=> uracil + alpha-D-ribose 1-phosphate(2-) in the intracellular. Uridine:phosphate alpha-D-ribosyltransferase (EC 2.4.2.2, 2.4.2.3), encoded by HUTA_RS06760 [Huta_1385] or MetaCyc_GH3V_1405_MONOMER. KEGG R01876.
- 2'-deoxyuridine + phosphate <=> uracil + 2-deoxy-alpha-D-ribose 1-phosphate(2-) in the intracellular. deoxyuridine:orthophosphate 2-deoxy-D-ribosyltransferase (EC 2.4.2.1, 2.4.2.2, 2.4.2.23, 2.4.2.4), encoded by HUTA_RS04960 [Huta_1012]. KEGG R02484.
- H(+) + H2O + cytosine <=> NH4(+) + uracil in the intracellular. Cytosine aminohydrolase (EC 3.5.4.1), no gene assigned. KEGG R00974.
- H(+) + H2O + CTP(3-) <=> UTP (3-) + NH4(+) in the intracellular. CTP aminohydrolase (EC 3.5.4.13), encoded by dcd [Huta_2714]. KEGG R00568.
- 2 H(+) + CTP(3-) + ADP + phosphate <=> UTP (3-) + NH4(+) + ATP in the intracellular. UTP:ammonia ligase (ADP-forming) (EC 6.3.4.2), encoded by pyrG [Huta_0427]. KEGG R00571.
- H(+) + H2O + cytidine <=> NH4(+) + uridine in the intracellular. Cytidine aminohydrolase (EC 3.5.4.5), encoded by cdd [Huta_1386] or MetaCyc_GH3V_1406_MONOMER. KEGG R01878.
- H(+) + H2O + dCTP(3-) <=> NH4(+) + dUTP(3-) in the intracellular. dCTP aminohydrolase (EC 3.5.4.13, 3.5.4.14), encoded by dcd [Huta_2714] or MetaCyc_GH3V_787_MONOMER or MetaCyc_GH3V_2760_MONOMER. KEGG R02325.
- thioredoxin disulfide + H2O + dUTP(3-) <=> UTP (3-) + thioredoxin in the intracellular. 2'-Deoxyuridine 5'-triphosphate:oxydized-thioredoxin 2'-oxidoreductase (EC 1.17.4.2), encoded by HUTA_RS07805 [Huta_1601]. KEGG R02023.
- thioredoxin + UDP <=> thioredoxin disulfide + H2O + dUDP in the intracellular. 2'-Deoxyuridine 5'-diphosphate:oxidized-thioredoxin 2'-oxidoreductase (EC 1.17.4.1), encoded by HUTA_RS06295 [Huta_1290] or HUTA_RS11440 [Huta_2337] or HUTA_RS11445 [Huta_2338] or MetaCyc_GH3V_1306_MONOMER or MetaCyc_GH3V_2377_MONOMER or MetaCyc_GH3V_2378_MONOMER. KEGG R02018.
- H(+) + ATP + dUDP <=> dUTP(3-) + ADP in the intracellular. ATP:dUDP phosphotransferase (EC 2.7.4.6), encoded by ndk [Huta_0753] or MetaCyc_GH3V_763_MONOMER. KEGG R02331.
- H2O + dUTP(3-) <=> H(+) + diphosphate(3-) + dUMP in the intracellular. dUTP nucleotidohydrolase (EC 3.6.1.19, 3.6.1.23), encoded by HUTA_RS08795 [Huta_1801] or rdgB [Huta_1510] or MetaCyc_GH3V_1830_MONOMER. KEGG R02100.
- H(+) + (6R)-5,10-methylenetetrahydrofolate + dUMP + NADPH <=> dTMP + NADP(+) + (6S)-5,6,7,8-tetrahydrofolate in the intracellular. 5,10-methylenetetrahydrofolate,NADPH:dUMP C-methyltransferase (EC 2.1.1.148), encoded by thyX [Huta_2890] or MetaCyc_GH3V_2941_MONOMER. KEGG R06613.
- dTDP + ADP <=> dTMP + ATP in the intracellular. ATP:dTMP phosphotransferase (EC 2.7.4.12, 2.7.4.9), encoded by tmk [Huta_1298] or MetaCyc_GH3V_1316_MONOMER. KEGG R02094.
- H2O + dTMP <=> thymidine + phosphate in the intracellular. Thymidylate 5'-phosphohydrolase (EC 3.1.3.35, 3.1.3.5), encoded by surE [Huta_0271]. KEGG R01569.
- H(+) + thioredoxin disulfide + NADPH <=> thioredoxin + NADP(+) in the intracellular. NADPH:oxidized-thioredoxin oxidoreductase (EC 1.6.4.5, 1.8.1.9), encoded by HUTA_RS04090 [Huta_0835] or HUTA_RS06105 [Huta_1252] or HUTA_RS10170 [Huta_2076] or MetaCyc_GH3V_2228_MONOMER or MetaCyc_GH3V_1267_MONOMER or MetaCyc_GH3V_2111_MONOMER. KEGG R02016.
- thioredoxin + CTP(3-) <=> thioredoxin disulfide + H2O + dCTP(3-) in the intracellular. 2'-Deoxyuridine 5'-triphosphate:oxydized-thioredoxin 2'-oxidoreductase (EC 1.17.4.2), encoded by HUTA_RS07805 [Huta_1601]. KEGG R02022.
- H(+) + ATP + dCDP <=> dCTP(3-) + ADP in the intracellular. ATP:dCDP phosphotransferase (EC 2.7.4.6), encoded by ndk [Huta_0753] or MetaCyc_GH3V_763_MONOMER. KEGG R02326.
- diphosphate(3-) + DNA <=> dCTP(3-) + DNA in the intracellular. Deoxycytidine triphosphate:DNA deoxynucleotidyltransferase (DNA-directed) (EC 2.7.7.7), encoded by HUTA_RS01825 [Huta_0375] or HUTA_RS07850 [Huta_1610] or HUTA_RS07890 [Huta_1619] or priL [Huta_1650] or HUTA_RS09240 [Huta_1891]. KEGG R00377.
- diphosphate(3-) + DNA <=> dTTP(3-) + DNA in the intracellular. deoxythymidine triphosphate:DNA deoxynucleotidyltransferase (DNA-directed) (EC 2.7.7.7), encoded by HUTA_RS01825 [Huta_0375] or HUTA_RS07850 [Huta_1610] or HUTA_RS07890 [Huta_1619] or priL [Huta_1650] or HUTA_RS09240 [Huta_1891]. KEGG R00378.
- H(+) + dTDP + ATP <=> dTTP(3-) + ADP in the intracellular. ATP:dTDP phosphotransferase (EC 2.7.4.6), encoded by ndk [Huta_0753] or MetaCyc_GH3V_763_MONOMER. KEGG R02093.
- thioredoxin + CDP <=> thioredoxin disulfide + H2O + dCDP in the intracellular. 2'-Deoxycytidine diphosphate:oxidized-thioredoxin 2'-oxidoreductase (EC 1.17.4.1), encoded by HUTA_RS06295 [Huta_1290] or HUTA_RS11440 [Huta_2337] or HUTA_RS11445 [Huta_2338]. KEGG R02024.
- dCDP + ADP <=> dCMP(2-) + ATP in the intracellular. ATP:dCMP phosphotransferase (EC 2.7.4.14, 2.7.4.25, 2.7.4.-), encoded by cmk [Huta_2321] or MetaCyc_GH3V_2360_MONOMER. KEGG R01665.
- H2O + dCMP(2-) <=> 2'-deoxycytidine + phosphate in the intracellular. 2'-Deoxycytidine 5'-monophosphate phosphohydrolase (EC 3.1.3.-, 3.1.3.5), encoded by surE [Huta_0271]. KEGG R01664.
- H(+) + H2O + 2'-deoxycytidine <=> NH4(+) + 2'-deoxyuridine in the intracellular. Deoxycytidine aminohydrolase (EC 3.5.4.14, 3.5.4.5), encoded by cdd [Huta_1386]. KEGG R02485.
- H2O + dCDP <=> H(+) + dCMP(2-) + phosphate in the intracellular. dCDP nucleotidohydrolase (EC 3.6.1.12, 3.6.1.15, 3.6.1.19, 3.6.1.6, 3.6.1.9), encoded by cmk [Huta_2321]. KEGG R01667.
- dUDP + ADP <=> dUMP + ATP in the intracellular. ATP:dUMP phosphotransferase (EC 2.7.4.14, 2.7.4.22, 2.7.4.25, 2.7.4.4, 2.7.4.9, 2.7.4.-), encoded by tmk [Huta_1298]. KEGG R02098.
- diphosphate(3-) + A 3'-phosphopolynucleotide <=> UTP (3-) + A 3'-phosphopolynucleotide in the intracellular. UTP:RNA uridylyltransferase (EC 2.7.7.48, 2.7.7.52, 2.7.7.6), encoded by HUTA_RS03065 [Huta_0623] or HUTA_RS03080 [Huta_0627] or HUTA_RS03830 [Huta_0781] or HUTA_RS03835 [Huta_0782] or rpoB [Huta_0783] or HUTA_RS03845 [Huta_0784] or HUTA_RS03850 [Huta_0785] or spt4 [Huta_2206] or HUTA_RS10795 [Huta_2207] or HUTA_RS12345 [Huta_2516] or HUTA_RS12350 [Huta_2517] or HUTA_RS12375 [Huta_2521] or HUTA_RS13105 [Huta_2673] or HUTA_RS01125 [Huta_0231] or HUTA_RS11580 [Huta_2365]. KEGG R00443.
- A 3'-phosphopolynucleotide + CTP(3-) <=> diphosphate(3-) + A 3'-phosphopolynucleotide in the intracellular. CTP:RNA cytidylyltransferase (DNA-directed) (EC 2.7.7.48, 2.7.7.6), encoded by HUTA_RS03065 [Huta_0623] or HUTA_RS03080 [Huta_0627] or HUTA_RS03830 [Huta_0781] or HUTA_RS03835 [Huta_0782] or rpoB [Huta_0783] or HUTA_RS03845 [Huta_0784] or HUTA_RS03850 [Huta_0785] or spt4 [Huta_2206] or HUTA_RS10795 [Huta_2207] or HUTA_RS12345 [Huta_2516] or HUTA_RS12350 [Huta_2517] or HUTA_RS12375 [Huta_2521] or HUTA_RS13105 [Huta_2673] or HUTA_RS01125 [Huta_0231] or HUTA_RS11580 [Huta_2365]. KEGG R00442.
- H(+) + diphosphate(3-) + UMP(2-) <=> UTP (3-) + H2O in the intracellular. Uridine triphosphate pyrophosphohydrolase (EC 3.1.3.31, 3.1.4.1, 3.6.1.19, 3.6.1.23, 3.6.1.8, 3.6.1.9), encoded by rdgB [Huta_1510]. KEGG R00662.
- H(+) + UDP + ATP <=> UTP (3-) + ADP in the intracellular. ATP:UDP phosphotransferase (EC 2.7.4.6), encoded by ndk [Huta_0753]. KEGG R00156.
- 2 H(+) + CTP(3-) + ADP + L-glutamate + phosphate <=> UTP (3-) + H2O + ATP + L-glutamine zwitterion in the intracellular. UTP:L-glutamine amido-ligase (ADP-forming) (EC 6.3.4.2), encoded by pyrG [Huta_0427] or MetaCyc_GH3V_434_MONOMER. KEGG R00573.
- H2O + 2 ATP + L-glutamine zwitterion + bicarbonate <=> 2 H(+) + carbamoyl phosphate(2-) + 2 ADP + L-glutamate + phosphate in the intracellular. hydrogen-carbonate:L-glutamine amido-ligase (ADP-forming, carbamate-phosphorylating) (EC 6.3.5.5), encoded by carB [Huta_0069] or carA [Huta_0417] or MetaCyc_GH3V_69_MONOMER or MetaCyc_GH3V_424_MONOMER. KEGG R00575.
- H(+) + N-carbamoyl-L-aspartate(2-) + phosphate <=> carbamoyl phosphate(2-) + L-aspartate(1-) in the intracellular. carbamoyl-phosphate:L-aspartate carbamoyltransferase (EC 2.1.3.2), encoded by pyrB [Huta_0520] or pyrI [Huta_0521] or MetaCyc_GH3V_527_MONOMER or MetaCyc_GH3V_528_MONOMER. KEGG R01397.
- H(+) + uridine + GTP <=> H(+) + GDP(2-) + UMP(2-) in the intracellular. GTP:uridine 5'-phosphotransferase (EC 2.7.1.48), no gene assigned. KEGG R00968.
- H(+) + cytidine + GTP <=> H(+) + GDP(2-) + CMP in the intracellular. GTP:cytidine 5'-phosphotransferase (EC 2.7.1.-, 2.7.1.48), no gene assigned. KEGG R00517.
- H2O + pseudouridine 5'-phosphate(2-) <=> uracil + D-ribose 5-phosphate in the intracellular. uracil hydro-lyase (adding D-ribose 5-phosphate;pseudouridine-5'-phosphate-forming) (EC 3.2.-.-, 4.2.1.70), encoded by MetaCyc_GH3V_999_MONOMER. KEGG R01055.
- H(+) + NADH(2-) + uracil <=> 5,6-dihydrouracil + NAD(+) in the intracellular. 5,6-Dihydrouracil:NAD+ oxidoreductase (EC 1.3.1.1), encoded by MetaCyc_GH3V_773_MONOMER. KEGG R00977.
- H(+) + NADH(2-) + orotate <=> (S)-dihydroorotate + NAD(+) in the intracellular. (S)-dihydroorotate:NAD+ oxidoreductase (EC 1.3.1.14, 1.3.3.2, 1.3.99.11), encoded by HUTA_RS08180 [Huta_1678]. KEGG R01869.
- H2O + (S)-dihydroorotate <=> H(+) + N-carbamoyl-L-aspartate(2-) in the intracellular. (S)-dihydroorotate amidohydrolase (EC 3.5.2.3), encoded by HUTA_RS04755 [Huta_0970] or MetaCyc_GH3V_983_MONOMER. KEGG R01993.
- orotate + succinate(2-) <=> (S)-dihydroorotate + fumarate(2-) in the intracellular. (S)-dihydroorotate:fumarate oxidoreductase (EC 1.3.98.1), encoded by HUTA_RS08180 [Huta_1678] or MetaCyc_GH3V_1699_MONOMER. KEGG R01867.
- orotate + a quinol <=> a quinone + (S)-dihydroorotate in the intracellular. (S)-dihydroorotate:quinone oxidoreductase (EC 1.3.5.2), encoded by HUTA_RS08180 [Huta_1678]. KEGG R01868.
- H(+) + NADH(2-) + thymine <=> 5,6-dihydrothymine + NAD(+) in the intracellular. 5,6-Dihydrothymine:NAD+ oxidoreductase (EC 1.3.1.1), encoded by MetaCyc_GH3V_773_MONOMER. KEGG R01414.
- H(+) + CDP + ATP <=> CTP(3-) + ADP in the intracellular. ATP:CDP phosphotransferase (EC 2.7.4.3, 2.7.4.6), encoded by ndk [Huta_0753] or MetaCyc_GH3V_763_MONOMER. KEGG R00570.
- CDP + ADP <=> ATP + CMP in the intracellular. ATP:CMP phosphotransferase (EC 2.7.4.14, 2.7.4.25, 2.7.4.3), encoded by cmk [Huta_2321] or MetaCyc_GH3V_2360_MONOMER. KEGG R00512.
- H2O + CMP <=> cytidine + phosphate in the intracellular. Cytidine-5'-monophosphate phosphohydrolase (EC 3.1.3.1, 3.1.3.2, 3.1.3.5), encoded by surE [Huta_0271]. KEGG R00511.

Genes: HUTA_RS06295, HUTA_RS11440, HUTA_RS11445, MetaCyc_GH3V_1306_MONOMER, MetaCyc_GH3V_2377_MONOMER, MetaCyc_GH3V_2378_MONOMER, pyrH, cmk, MetaCyc_GH3V_2010_MONOMER, MetaCyc_GH3V_2081_MONOMER, MetaCyc_GH3V_2360_MONOMER, thyX, MetaCyc_GH3V_2941_MONOMER, carB, carA, MetaCyc_GH3V_69_MONOMER, MetaCyc_GH3V_424_MONOMER, pyrB, pyrI, MetaCyc_GH3V_527_MONOMER, MetaCyc_GH3V_528_MONOMER, HUTA_RS04755, MetaCyc_GH3V_983_MONOMER, HUTA_RS08180, MetaCyc_GH3V_1699_MONOMER, pyrE, gfcR, MetaCyc_GH3V_1812_MONOMER, HUTA_RS03065, HUTA_RS03080, HUTA_RS03830, HUTA_RS03835, rpoB, HUTA_RS03845, HUTA_RS03850, spt4, HUTA_RS10795, HUTA_RS12345, HUTA_RS12350, HUTA_RS12375, HUTA_RS13105, HUTA_RS01125, HUTA_RS11580, ndk, dcd, pyrG, MetaCyc_GH3V_434_MONOMER, upp, MetaCyc_GH3V_1571_MONOMER, surE, HUTA_RS06760, MetaCyc_GH3V_1405_MONOMER, MetaCyc_GH3V_763_MONOMER, cdd, MetaCyc_GH3V_1406_MONOMER, HUTA_RS04090, HUTA_RS06105, HUTA_RS10170, MetaCyc_GH3V_2228_MONOMER, MetaCyc_GH3V_1267_MONOMER, MetaCyc_GH3V_2111_MONOMER, HUTA_RS07805, MetaCyc_GH3V_787_MONOMER, MetaCyc_GH3V_2760_MONOMER, HUTA_RS01825, HUTA_RS07850, HUTA_RS07890, priL, HUTA_RS09240, HUTA_RS08795, rdgB, MetaCyc_GH3V_1830_MONOMER, tmk, HUTA_RS04960, MetaCyc_GH3V_1316_MONOMER, pyrF, MetaCyc_GH3V_936_MONOMER, MetaCyc_GH3V_999_MONOMER, MetaCyc_GH3V_773_MONOMER